One subsystem of HOT1A3_Majority_gapfill_model_SEED_model (wosnat/HOT1A3-model), a genome-scale metabolic model of an organism or community that the file does not name: 10 reactions.
The model file names no subsystems; reactions are grouped by the subsystem or pathway that their identifiers have in BiGG, VMH, KEGG or MetaCyc, so a group may be only a fragment of its pathway.

1. Mevalonate NADP plus oxidoreductase CoA acylating, EC 1.1.1.34
   2 NADPH + 2 H+ + HMG-CoA -> Mevalonic acid + CoA + 2 NADP  (cytosol_0)
   Genes: unknown gene

2. ATP:(R)-mevalonate 5-phosphotransferase, EC 2.7.1.36
   ATP + Mevalonic acid -> H+ + 5-phosphomevalonate + ADP  (cytosol_0)
   Genes: unknown gene

3. ATP:(R)-5-phosphomevalonate phosphotransferase, EC 2.7.4.2
   ATP + 5-phosphomevalonate + H+ -> ADP + 5-diphosphomevalonate  (cytosol_0)
   Genes: unknown gene

4. ATP R 5 diphosphomevalonate carboxy lyase adding ATP isopentenyl diphosphate forming, EC 4.1.1.33
   5-diphosphomevalonate + ATP -> ADP + CO2 + Isopentenyldiphosphate + Phosphate  (cytosol_0)
   Genes: unknown gene

5. Geranyl-diphosphate:isopentenyl-diphosphate geranyltrans-transferase, EC 2.5.1.10
   Isopentenyldiphosphate + Geranyldiphosphate -> H+ + Farnesyldiphosphate + PPi  (cytosol_0)
   Genes: unknown gene

6. (2E,6E)-farnesyl-diphosphate:isopentenyl-diphosphate farnesyltranstransferase (adding 4 isopentenyl units), EC 2.5.1.30
   4 Isopentenyldiphosphate + Farnesyldiphosphate -> all-trans-Heptaprenyl diphosphate + 4 H+ + 4 PPi  (cytosol_0)
   Genes: unknown gene

7. Undecaprenyl diphosphate synthase, EC 2.5.1.31
   8 Isopentenyldiphosphate + Farnesyldiphosphate -> 8 PPi + Bactoprenyl diphosphate + 8 H+  (cytosol_0)
   Genes: unknown gene

8. Isopentenyl-diphosphate delta3-delta2-isomerase, EC 5.3.3.2
   Isopentenyldiphosphate -> DMAPP  (cytosol_0)
   Genes: unknown gene

9. Dimethylallyl-diphosphate:isopentenyl-diphosphate, EC 2.5.1.1
   DMAPP + Isopentenyldiphosphate -> PPi + H+ + Geranyldiphosphate  (cytosol_0)
   Genes: unknown gene

10. Mevalonate NAD plus oxidoreductase CoA acetylating, EC 1.1.1.88
   2 H+ + HMG-CoA + 2 NADH -> 2 NAD + CoA + Mevalonic acid  (cytosol_0)
   Genes: unknown gene

Subsystem: Terpenoid backbone biosynthesis